Glyoxylate and dicarboxylate metabolism in Lactiplantibacillus plantarum 4_3
Subsystem of Lactobacillus plantarum 4_3 (Tjmoutinho/Lactobacillus), a genome-scale metabolic model of Lactiplantibacillus plantarum 4_3. It holds 7 reactions and 6 genes.
The model file names no subsystems; reactions are grouped by the subsystem or pathway that their identifiers have in BiGG, VMH, KEGG or MetaCyc, so a group may be only a fragment of its pathway.

reaction | equation | compartment | EC | gene rule | PMID
(R)-Glycerate:NAD+ oxidoreductase | NAD + Glycerate ⇌ NADH + H+ + Tartronate semialdehyde | cytosol | 1.1.1.60 | 1382366_._3_._peg_._1722 or 1382366_._3_._peg_._1722 | -
(R)-Glycerate:NADP+ oxidoreductase | NADP + Glycerate ⇌ NADPH + H+ + Tartronate semialdehyde | cytosol | 1.1.1.60 | 1382366_._3_._peg_._1722 or 1382366_._3_._peg_._1722 | -
(R,R)-tartrate hydro-lyase (oxaloacetate-forming) | Tartrate → H2O + Oxaloacetate | cytosol | 4.2.1.32 | 1382366_._3_._peg_._1597 or 1382366_._3_._peg_._1596 | -
Glycolate:NADP+ oxidoreductase | NADP + Glycolate ⇌ NADPH + Glyoxalate + H+ | cytosol | 1.1.1.26, 1.1.1.79 | 1382366_._3_._peg_._932 and 1382366_._3_._peg_._932 | -
Glycolate:NAD+ oxidoreductase | NAD + Glycolate ⇌ NADH + Glyoxalate + H+ | cytosol | 1.1.1.26, 1.1.1.29, 1.1.99.14 | (1382366_._3_._peg_._932 and 1382366_._3_._peg_._932) or 1382366_._3_._peg_._932 | -
glycine synthase | NAD + Glycine + Tetrahydrofolate ⇌ NADH + CO2 + NH3 + 5-10-Methylenetetrahydrofolate | cytosol | 1.4.4.2, 1.8.1.4, 2.1.2.10 | 1382366_._3_._peg_._1853 | -
hydroxypyruvate carboxy-lyase (glycolaldehyde-forming) | H+ + Hydroxypyruvate ⇌ CO2 + Glycolaldehyde | cytosol | 4.1.1.40 | 1382366_._3_._peg_._2664 | -

Genes: 1382366_._3_._peg_._1722, 1382366_._3_._peg_._1597, 1382366_._3_._peg_._1596, 1382366_._3_._peg_._932, 1382366_._3_._peg_._1853, 1382366_._3_._peg_._2664